# Two-component system - Enterobacter ludwigii EN-119
KEGG pathway elg02020
Organism: Enterobacter ludwigii EN-119 (Prokaryotes > Bacteria > Enterobacteria > Enterobacter)
The steps and any description are KEGG's general ones. This genome's genes are matched to them by orthology.
Class: Environmental Information Processing > Signal transduction

[Interactions and regulation (reference wiring, genes placed by orthology)]
- Orthophosphate is linked to phoR (relation type not given).
- phoR activates BH714_00640 [phoB] by phosphorylation.
- BH714_00640 [phoB] induces expression of BH714_00575 [ALP].
- Nitrate/Nitrite is linked to BH714_08915 [narX] and BH714_12520 [narQ] (relation type not given).
- BH714_08915 [narX] activates BH714_08920 [narL] by phosphorylation.
- BH714_08920 [narL] represses expression of BH714_16455 [frdB], BH714_16450 [frdC] and BH714_16445 [frdD].
- BH714_08920 [narL] induces expression of BH714_07780 [narG]/BH714_08905 [narG], BH714_07785 [narH]/BH714_08900 [narH], BH714_07790 [narJ]/BH714_08895 [narJ], BH714_07795 [narI]/BH714_08890 [narI], BH714_07740 [fdnG]/BH714_07745 [fdnG] and BH714_07735 [fdnH].
- BH714_12520 [narQ] activates BH714_08920 [narL] by phosphorylation.
- Magnesium cation is linked to BH714_04720 [phoQ] (relation type not given).
- BH714_04720 [phoQ] activates BH714_04725 [phoP] by phosphorylation.
- Polymyxin B is linked to BH714_04720 [phoQ] (relation type not given).
- Potassium cation is linked to BH714_13755 [envZ] (relation type not given).
- BH714_13755 [envZ] activates BH714_13760 [ompR] by phosphorylation.
- BH714_13760 [ompR] induces expression of BH714_11635 [ompC] and BH714_03655 [ompF].
- D-Glucose 6-phosphate is linked to BH714_15375 [uhpC] (relation type not given).
- BH714_15375 [uhpC] activates BH714_15370 [uhpB].
- BH714_15370 [uhpB] activates BH714_15365 [uhpA] by phosphorylation.
- BH714_15365 [uhpA] induces expression of BH714_15380 [uhpT].
- BH714_06035 [rstB] activates BH714_06040 [rstA] by phosphorylation.
- BH714_14705 [cpxA] activates BH714_14700 [cpxR] by phosphorylation.
- BH714_14700 [cpxR] induces expression of BH714_18695 [degP] and BH714_20235 [mzrA].
- BH714_20235 [mzrA] activates BH714_13755 [envZ].
- BH714_17980 [creC] activates BH714_17975 [creB] by phosphorylation.
- D-Glucose is linked to the complex of BH714_11650 [rcsC] + BH714_18860 [rcsF] (relation type not given).
- The complex of BH714_11650 [rcsC] + BH714_18860 [rcsF] activates BH714_11640 [rcsD] by phosphorylation.
- BH714_11640 [rcsD] activates the complex of rcsA + BH714_00105 [rcsB] group (BH714_00105 [rcsB], BH714_00115 [rcsB], BH714_01510 [rcsB], BH714_11645 [rcsB]) by phosphorylation.
- BH714_10065 [sdiA] activates BH714_10055 [uvrY].
- BH714_22200 [csrA] induces expression of BH714_21810 [barA].
- BH714_21810 [barA] activates BH714_10055 [uvrY] by phosphorylation.
- Fe3+ is linked to BH714_19875 [basS] (relation type not given).
- BH714_19875 [basS] activates BH714_19880 [basR] by phosphorylation.
- BH714_19880 [basR] induces expression of BH714_14225 [arnB].
- Copper is linked to BH714_07420 [cusS] (relation type not given).
- BH714_07420 [cusS] activates BH714_07415 [cusR] by phosphorylation.
- BH714_07415 [cusR] induces expression of BH714_07405 [cusC], BH714_07400 [cusF], BH714_07395 [cusB] and BH714_07390 [cusA].
- BH714_11115 [baeS] activates BH714_11120 [baeR] by phosphorylation.
- BH714_11120 [baeR] induces expression of BH714_11110 [mdtD] and BH714_12525 [acrD].
- BH714_11120 [baeR] represses expression of BH714_11095 [mdtA], BH714_11100 [mdtB] and BH714_11105 [mdtC].
- BH714_00110 [evgS] group (BH714_00110 [evgS], BH714_01455 [evgS], BH714_01515 [evgS], BH714_01530 [evgS]) activates BH714_01460 [evgA] by phosphorylation.
- L-Noradrenaline/L-Adrenaline activates BH714_20740 [qseC].
- BH714_20740 [qseC] activates BH714_20745 [qseB] by phosphorylation.
- BH714_20745 [qseB] induces expression of BH714_10140 [fliC]/BH714_10485 [fliC], fliA/BH714_10095 [fliA], BH714_09850 [motA]/BH714_10375 [motA], BH714_09860 [flhD]/BH714_10385 [flhD] and BH714_09855 [flhC]/BH714_10380 [flhC].
- Potassium cation activates BH714_02405 [kdpD].
- BH714_02405 [kdpD] activates BH714_02400 [kdpE] by phosphorylation.
- BH714_02400 [kdpE] induces expression of BH714_02420 [kdpA], BH714_02415 [kdpB], BH714_02410 [kdpC] and BH714_02425 [kdpF].
- Ubiquinone/Menaquinone/2-Demethylmenaquinone inhibits BH714_19740 [arcB].
- BH714_19740 [arcB] activates BH714_17990 [arcA] by phosphorylation.
- BH714_11715 [tctE] activates BH714_11720 [tctD] by phosphorylation.
- BH714_11720 [tctD] induces expression of BH714_11735 [tctA], BH714_11730 [tctB] and BH714_11725 [tctC].
- BH714_18715 [glnD] activates BH714_13025 [glnB].
- BH714_13025 [glnB] activates BH714_14905 [glnL].
- BH714_14905 [glnL] activates BH714_14910 [glnG] by phosphorylation.
- BH714_14910 [glnG] induces expression of BH714_14900 [glnA].
- Nitrogen is linked to BH714_14905 [glnL] (relation type not given).
- L-Noradrenaline/L-Adrenaline is linked to BH714_20740 [qseC] (relation type not given).
- BH714_20740 [qseC] indirectly activates BH714_13040 [glrK].
- BH714_13040 [glrK] activates the complex of BH714_13030 [glrR] + BH714_19775 [rpoN] by phosphorylation.
- The complex of BH714_09840 [cheA]/BH714_10365 [cheA] + BH714_07875 [aer] group (BH714_07875 [aer], BH714_20355 [aer], BH714_07155 [tsr], BH714_10395 [tsr], BH714_16705 [tsr], BH714_16835 [tsr], BH714_17675 [tsr], BH714_09800 [tar], BH714_20360 [tar], BH714_06855 [trg], BH714_07570 [trg], BH714_09795 [tap], BH714_04675 [mcp], BH714_06120 [mcp], BH714_08965 [mcp], BH714_10495 [mcp], BH714_16595 [mcp], BH714_20845 [mcp]) + BH714_09835 [cheW]/BH714_10360 [cheW] activates BH714_09780 [cheY]/BH714_10600 [cheY], BH714_09785 [cheB]/BH714_10595 [cheB] and BH714_11785 [cheV] by phosphorylation.
- BH714_09785 [cheB]/BH714_10595 [cheB] inhibits BH714_07875 [aer] group by demethylation.
- BH714_09790 [cheR]/BH714_10590 [cheR] activates BH714_07875 [aer] group by methylation.
- Citrate is linked to BH714_20910 [dpiB]/BH714_21440 [dpiB] (relation type not given).
- BH714_20910 [dpiB]/BH714_21440 [dpiB] activates dpiA by phosphorylation.
- dpiA induces expression of BH714_20925 [citC], BH714_20930 [citD], BH714_20935 [citE], BH714_20940 [citF], BH714_20945 [citX] and BH714_20950 [citG].
- Fumarate is linked to BH714_10305 [dcuS] (relation type not given).
- BH714_10305 [dcuS] activates BH714_10310 [dcuR] by phosphorylation.
- BH714_10310 [dcuR] induces expression of BH714_09905 [dcuB].
- Pyruvate activates BH714_11250 [btsS].
- BH714_11250 [btsS] activates BH714_11245 [btsR] by phosphorylation.
- BH714_11245 [btsR] induces expression of BH714_17610 [btsT].
- Pyruvate activates BH714_12255 [pyrS].
- BH714_12255 [pyrS] activates BH714_12260 [pyrR] by phosphorylation.
- BH714_12260 [pyrR] induces expression of BH714_16120 [oxlT].
- BH714_04415 [flgM]/BH714_10460 [flgM] inhibits fliA/BH714_10095 [fliA].

[Genes]
- phoR (BH714_00645): two-component system sensor histidine kinase PhoR [K07636; EC 2.7.13.3]
- BH714_00640: phosphate regulon transcriptional regulatory protein PhoB [K07657]
- BH714_00575: alkaline phosphatase [K01077; EC 3.1.3.1]
- BH714_15130: phosphate ABC transporter substrate-binding protein PstS [K02040]
- BH714_04720: sensor protein PhoQ [K07637; EC 2.7.13.3]
- BH714_04725: two-component system response regulator PhoP [K07660]
- BH714_13755: two-component system sensor histidine kinase EnvZ [K07638; EC 2.7.13.3]
- BH714_13760: two-component system response regulator OmpR [K07659]
- BH714_11635: porin OmpC [K09475]
- BH714_03655: phosphoporin PhoE [K09476]
- BH714_14705: two-component system sensor histidine kinase CpxA [K07640; EC 2.7.13.3]
- BH714_14700: DNA-binding response regulator [K07662]
- BH714_20235: EnvZ/OmpR regulon moderator [K25864]
- BH714_06035: two-component system sensor histidine kinase RstB [K07639; EC 2.7.13.3]
- BH714_06040: two-component system response regulator RstA [K07661]
- BH714_18695: serine endoprotease [K04771; EC 3.4.21.107]
- BH714_17980: two-component system sensor histidine kinase CreC [K07641; EC 2.7.13.3]
- BH714_17975: two-component system response regulator CreB [K07663]
- BH714_11115: two-component system sensor histidine kinase BaeA [K07642; EC 2.7.13.3]
- BH714_11120: two-component system response regulator BaeR [K07664]
- BH714_11095: multidrug transporter subunit MdtA [K07799]
- BH714_11100: multidrug transporter subunit MdtB [K07788]
- BH714_11105: multidrug transporter subunit MdtC [K07789]
- BH714_11110: multidrug transporter subunit MdtD [K18326]
- BH714_12525: aminoglycoside/multidrug transporter subunit AcrD [K18324]
- BH714_19875: two-component system sensor histidine kinase BasS [K07643; EC 2.7.13.3]
- BH714_19880: two-component system response regulator BasR [K07771]
- BH714_14225: UDP-4-amino-4-deoxy-L-arabinose--oxoglutarate aminotransferase [K07806; EC 2.6.1.87]
- BH714_07420: two-component sensor histidine kinase [K07644; EC 2.7.13.3]
- BH714_07415: DNA-binding response regulator [K07665]
- BH714_07405: hypothetical protein [K07796]
- BH714_07400: copper ABC transporter substrate-binding protein [K07810]
- BH714_07395: efflux transporter periplasmic adaptor subunit [K07798]
- BH714_07390: cation transporter [K07787]
- BH714_20740: two-component system sensor histidine kinase QseC [K07645; EC 2.7.13.3]
- BH714_20745: two-component system response regulator QseB [K07666]
- BH714_09860: flagellar transcriptional activator FlhD [K02403]
- BH714_10385: flagellar transcriptional activator FlhD [K02403]
- BH714_09855: transcriptional regulator FlhC [K02402]
- BH714_10380: transcriptional regulator FlhC [K02402]
- BH714_10140: flagellin [K02406]
- BH714_10485: flagellin [K02406]
- BH714_10095: RNA polymerase sigma factor FliA [K02405]
- fliA (BH714_10390): RNA polymerase sigma factor FliA [K02405]
- BH714_09850: flagellar motor stator protein MotA [K02556]
- BH714_10375: flagellar motor stator protein MotA [K02556]
- BH714_02405: two-component system sensor histidine kinase KdbD [K07646; EC 2.7.13.3]
- BH714_02400: two-component system response regulator KdpE [K07667]
- BH714_02420: potassium-transporting ATPase subunit KdpA [K01546]
- BH714_02415: potassium-transporting ATPase subunit B [K01547; EC 7.2.2.6]
- BH714_02410: potassium-transporting ATPase subunit C [K01548]
- BH714_02425: potassium-transporting ATPase subunit F [K01545]
- BH714_19740: aerobic respiration two-component sensor histidine kinase ArcB [K07648; EC 2.7.13.3]
- BH714_17990: two-component system response regulator ArcA [K07773]
- BH714_11715: histidine kinase [K07649; EC 2.7.13.3]
- BH714_11720: DNA-binding response regulator [K07774]
- BH714_11735: tripartite tricarboxylate transporter TctA [K07793]
- BH714_11730: hypothetical protein [K07794]
- BH714_11725: tricarboxylic transporter [K07795]
- dnaA (BH714_15205): chromosomal replication initiation protein DnaA [K02313]
- BH714_07615: D-alanyl-D-alanine dipeptidase [K08641; EC 3.4.13.22]
- BH714_01910: outer membrane receptor protein [K19611]
- BH714_20910: histidine kinase [K07700; EC 2.7.13.3]
- BH714_21440: histidine kinase [K07700; EC 2.7.13.3]
- dpiA (BH714_20905): two-component response regulator DpiA [K07702]
- dpiA (BH714_21435): two-component response regulator DpiA [K07702]
- BH714_20925: [citrate (pro-3S)-lyase] ligase [K01910; EC 6.2.1.22]
- BH714_20930: citrate lyase acyl carrier protein [K01646]
- BH714_20935: citrate (pro-3S)-lyase subunit beta [K01644; EC 4.1.3.34]
- BH714_20940: citrate lyase subunit alpha [K01643; EC 2.8.3.10]
- BH714_20945: holo-ACP synthase CitX [K05964; EC 2.7.7.61]
- BH714_20950: triphosphoribosyl-dephospho-CoA synthase CitG [K05966; EC 2.4.2.52]
- BH714_10305: two-component system sensor histidine kinase DcuS [K07701; EC 2.7.13.3]
- BH714_10310: two-component system response regulator DcuR [K07703]
- BH714_09905: anaerobic C4-dicarboxylate transporter [K07792]
- BH714_07695: NAD-dependent malic enzyme [K00027; EC 1.1.1.38]
- BH714_11250: histidine kinase [K27882; EC 2.7.13.3]
- BH714_11245: two-component system response regulator YehT [K27883]
- BH714_17610: carbon starvation protein A [K23676]
- BH714_12255: ECF transporter S component [K27884; EC 2.7.13.3]
- BH714_12260: DNA-binding response regulator [K27885]
- BH714_16120: hypothetical protein [K08177]
- BH714_08915: two-component system sensor histidine kinase NarX [K07673; EC 2.7.13.3]
- BH714_08920: two-component system response regulator NarL [K07684]
- BH714_12520: two-component system sensor histidine kinase NarQ [K07674; EC 2.7.13.3]
- BH714_07780: nitrate reductase subunit alpha [K00370; EC 1.7.5.1, 1.7.99.-]
- BH714_08905: nitrate reductase subunit alpha [K00370; EC 1.7.5.1, 1.7.99.-]
- BH714_07785: nitrate reductase subunit beta [K00371; EC 1.7.5.1, 1.7.99.-]
- BH714_08900: nitrate reductase subunit beta [K00371; EC 1.7.5.1, 1.7.99.-]
- BH714_07795: respiratory nitrate reductase subunit gamma [K00374; EC 1.7.5.1, 1.7.99.-]
- BH714_08890: respiratory nitrate reductase subunit gamma [K00374; EC 1.7.5.1, 1.7.99.-]
- BH714_07790: nitrate reductase molybdenum cofactor assembly chaperone [K00373]
- BH714_08895: nitrate reductase molybdenum cofactor assembly chaperone [K00373]
- BH714_07740: formate dehydrogenase-N subunit alpha [K08348; EC 1.17.5.3]
- BH714_07745: sulfate ABC transporter substrate-binding protein [K08348; EC 1.17.5.3]
- BH714_07735: formate dehydrogenase subunit beta [K08349]
- BH714_16455: fumarate reductase [K00245; EC 1.3.5.1]
- BH714_16450: fumarate reductase subunit C [K00246]
- BH714_16445: fumarate reductase [K00247]
- BH714_15375: regulatory protein UhpC [K07783]
- BH714_15370: two-component system sensor histidine kinase UhpB [K07675; EC 2.7.13.3]
- BH714_15365: DNA-binding response regulator [K07686]
- BH714_15380: hexose phosphate transporter [K07784]
- BH714_18860: Rcs stress response system protein RcsF [K06080]
- BH714_11650: two-component system sensor histidine kinase/response regulator [K07677; EC 2.7.13.3]
- BH714_11640: phosphotransferase RcsD [K07676; EC 2.7.13.3]
- rcsA (BH714_10240): helix-turn-helix transcriptional regulator [K07781]
- BH714_00105: DNA-binding response regulator [K07687]
- BH714_00115: DNA-binding response regulator [K07687]
- BH714_01510: DNA-binding response regulator [K07687]
- BH714_11645: DNA-binding response regulator [K07687]
- BH714_21810: two-component sensor histidine kinase BarA [K07678; EC 2.7.13.3]
- BH714_10055: two-component system response regulator UvrY [K07689]
- BH714_10065: transcriptional regulator SdiA [K07782]
- BH714_22200: carbon storage regulator [K03563]
- BH714_00110: hypothetical protein [K07679; EC 2.7.13.3]
- BH714_01455: hypothetical protein [K07679; EC 2.7.13.3]
- BH714_01515: hybrid sensor histidine kinase/response regulator [K07679; EC 2.7.13.3]
- BH714_01530: histidine kinase [K07679; EC 2.7.13.3]
- BH714_01460: DNA-binding response regulator [K07690]
- BH714_01285: DNA-binding response regulator [K07688]
- BH714_01475: DNA-binding response regulator [K07688]
- BH714_09805: fimbrial protein [K27078]
- BH714_09820: fimbrial protein [K27078]
- BH714_09825: polyketide synthase [K27078]
- BH714_02875: long polar fimbrial chaperone LpfB [K07346]
- BH714_05570: long polar fimbrial chaperone LpfB [K07346]
- BH714_09815: sigma-fimbriae chaperone protein [K07346]
- BH714_14265: hypothetical protein [K07346]
- BH714_02870: fimbrial assembly protein [K07347]
- BH714_05575: fimbrial assembly protein [K07347]
- BH714_09810: fimbrial assembly protein [K07347]
- BH714_14270: hypothetical protein [K07347]
- BH714_18715: [protein-PII] uridylyltransferase [K00990; EC 2.7.7.59]
- BH714_13025: transcriptional regulator [K04751]
- BH714_14905: two-component system sensor histidine kinase NtrB [K07708; EC 2.7.13.3]
- BH714_14910: nitrogen regulation protein NR(I) [K07712]
- BH714_14900: type I glutamate--ammonia ligase [K01915; EC 6.3.1.2]
- BH714_05455: acetyl-CoA acetyltransferase [K00626; EC 2.3.1.9]
- BH714_21480: acetyl-CoA acetyltransferase [K00626; EC 2.3.1.9]
- BH714_14390: C4-dicarboxylate transporter DctA [K11103]
- BH714_19775: RNA polymerase factor sigma-54 [K03092]
- BH714_13040: two-component sensor histidine kinase [K07711; EC 2.7.13.3]
- BH714_13030: two-component system response regulator GlrR [K07715]
- BH714_09790: chemotaxis protein-glutamate O-methyltransferase [K00575; EC 2.1.1.80]
- BH714_10590: chemotaxis protein-glutamate O-methyltransferase [K00575; EC 2.1.1.80]
- BH714_04675: chemotaxis protein [K03406]
- BH714_06120: methyl-accepting chemotaxis protein II [K03406]
- BH714_08965: chemotaxis protein [K03406]
- BH714_10495: chemotaxis protein [K03406]
- BH714_16595: chemotaxis protein [K03406]
- BH714_20845: chemotaxis protein [K03406]
- BH714_07155: chemotaxis protein [K05874]
- BH714_10395: chemotaxis protein [K05874]
- BH714_16705: methyl-accepting chemotaxis protein II [K05874]
- BH714_16835: chemotaxis protein [K05874]
- BH714_17675: methyl-accepting chemotaxis protein II [K05874]
- BH714_09800: methyl-accepting chemotaxis protein II [K05875]
- BH714_20360: chemotaxis protein [K05875]
- BH714_06855: chemotaxis protein [K05876]
- BH714_07570: methyl-accepting chemotaxis protein [K05876]
- BH714_09795: methyl-accepting protein IV [K05877]
- BH714_07875: chemotaxis protein [K03776]
- BH714_20355: aerotaxis receptor Aer [K03776]
- BH714_09835: chemotaxis protein CheW [K03408]
- BH714_10360: chemotaxis protein CheW [K03408]
- BH714_09840: chemotaxis protein CheA [K03407; EC 2.7.13.3]
- BH714_10365: chemotaxis protein CheA [K03407; EC 2.7.13.3]
- BH714_09780: two-component system response regulator [K03413]
- BH714_10600: two-component system response regulator [K03413]
- BH714_09785: chemotaxis response regulator protein-glutamate methylesterase [K03412; EC 3.1.1.61, 3.5.1.44]
- BH714_10595: chemotaxis response regulator protein-glutamate methylesterase [K03412; EC 3.1.1.61, 3.5.1.44]
- BH714_11785: chemotaxis protein CheV [K03415]
- BH714_14070: C4-dicarboxylate ABC transporter [K11688]
- BH714_14065: C4-dicarboxylate ABC transporter [K11689]
- BH714_14060: hypothetical protein [K11690]
- artP (BH714_02230): arginine transporter ATP-binding subunit [K10004; EC 7.4.2.1]
- BH714_02235: amino acid ABC transporter permease [K10002]
- BH714_02240: amino acid ABC transporter permease [K10003]
- BH714_02245: glutamate/aspartate ABC transporter substrate-binding protein [K10001]
- BH714_13595: transcriptional regulator Crp [K10914]
- BH714_08300: enoyl-CoA hydratase [K13816]
- BH714_07160: glutaminase [K01425; EC 3.5.1.2]
- BH714_02525: cytochrome d terminal oxidase subunit 1 [K00425; EC 7.1.1.7]
- BH714_06910: cytochrome D ubiquinol oxidase subunit I [K00425; EC 7.1.1.7]
- BH714_07990: cytochrome D ubiquinol oxidase subunit I [K00425; EC 7.1.1.7]
- BH714_02530: cytochrome d ubiquinol oxidase subunit II [K00426; EC 7.1.1.7]
- BH714_06905: cytochrome d ubiquinol oxidase subunit II [K00426; EC 7.1.1.7]
- BH714_07995: cytochrome d ubiquinol oxidase subunit II [K00426; EC 7.1.1.7]
- BH714_02535: cyd operon protein YbgT [K00424; EC 7.1.1.7]
- BH714_20650: outer membrane channel protein TolC [K12340]
- BH714_11015: polysaccharide export protein Wza [K01991]
- BH714_11215: polysaccharide export protein Wza [K01991]
- BH714_11010: protein tyrosine phosphatase [K25307; EC 3.1.3.48]
- BH714_11210: protein tyrosine phosphatase [K25307; EC 3.1.3.48]
- BH714_11005: tyrosine-protein kinase [K16692; EC 2.7.10.3]
- BH714_11205: protein-tyrosine kinase [K16692; EC 2.7.10.3]
- BH714_23040: UDP-N-acetylglucosamine 2-epimerase [K01791; EC 5.1.3.14]
- BH714_23045: UDP-N-acetyl-D-mannosamine dehydrogenase [K02472; EC 1.1.1.336]
- BH714_02700: acyl-CoA thioesterase [K01051; EC 3.1.1.11]
- BH714_04415: anti-sigma-28 factor FlgM [K02398]
- BH714_10460: flagellar biosynthesis anti-sigma factor FlgM [K02398]
